Nucleotide excision repair - Mannheimia haemolytica USMARC_2286
KEGG pathway mhal03420
Organism: Mannheimia haemolytica USMARC_2286 (Prokaryotes > Bacteria > other Gammaproteobacteria > Mannheimia)
The steps and any description are KEGG's general ones. This genome's genes are matched to them by orthology.
Class: Genetic Information Processing > Replication and repair

[Genes]
* N220_02625: transcription-repair coupling factor [K03723; EC 5.6.2.4]
* N220_08120: excinuclease ABC subunit A [K03701]
* N220_07085: excinuclease ABC subunit B [K03702]
* uvrC (N220_04010): excinuclease ABC subunit C [K03703]
* uvrD (N220_11190): DNA-dependent helicase [K03657; EC 5.6.2.4]
* ligA (N220_10735): NAD-dependent DNA ligase LigA [K01972; EC 6.5.1.2]
